One subsystem of SRR9222448.asm1 (Gibbons-Lab/2021_microbiome_course_data), a genome-scale metabolic model of an organism or community that the file does not name: 5 reactions and 5 genes.
The model file names no subsystems; reactions are grouped by the subsystem or pathway that their identifiers have in BiGG, VMH, KEGG or MetaCyc, so a group may be only a fragment of its pathway.

1. Myo-inositol 1-phosphatase
   H2O + 1D-myo-Inositol 1-phosphate → Myo-Inositol + Phosphate  (cytosol)
   Genes: k141_94_75

2. UDP-N-acetylglucosamine diphosphorylase
   N-Acetyl-D-glucosamine 1-phosphate + UTP + H+ → Diphosphate + UDP-N-acetyl-D-glucosamine  (cytosol)
   Genes: k141_141_8

3. UDP-N-acetylglucosamine 1-carboxyvinyltransferase
   Phosphoenolpyruvate + UDP-N-acetyl-D-glucosamine → Phosphate + UDP-N-acetyl-3-O-(1-carboxyvinyl)-D-glucosamine  (cytosol)
   Genes: k141_141_28 or k141_227_27

4. Diacylglycerol kinase
   ATP + 1,2-diacyl-sn-glycerol 3-phosphate (MRSA) → ADP + H+ + Phosphatidic acid  (cytosol)
   Genes: k141_141_51

5. Phosphatidate phosphatase
   H2O + Phosphatidic acid → 1,2-diacyl-sn-glycerol 3-phosphate (MRSA) + Phosphate  (cytosol)

Genes: k141_141_51, k141_94_75, k141_141_28, k141_227_27, k141_141_8

Subsystem: Cell Wall/Membrane/Envelope Metabolism